melibiose degradation in an organism or community that the file does not name
Subsystem of BT (cumbof/muODE), a genome-scale metabolic model of an organism or community that the file does not name. It holds 31 reactions and 18 genes.

- H2O + Galactosylglycerol -> Glycerol + Galactose in the cytosol. Galactosylglycerol galactohydrolase (EC 3.2.1.22), encoded by CP092641_1_1004 or CP092641_1_1036 or CP092641_1_1039 or CP092641_1_1176 or CP092641_1_1548 or CP092641_1_1553 or CP092641_1_1590 or CP092641_1_2059 or CP092641_1_2156 or CP092641_1_2489 or CP092641_1_2843 or CP092641_1_3399 or CP092641_1_4609 or CP092641_1_4613 or CP092641_1_477 or CP092641_1_518 or CP092641_1_714 or CP092641_1_937.
- H2O + Galactinol -> Galactose + L-Inositol in the cytosol. 3-O-alpha-D-Galactosyl-1D-myo-inositol galactohydrolase (EC 3.2.1.22), encoded by CP092641_1_1004 or CP092641_1_1036 or CP092641_1_1039 or CP092641_1_1176 or CP092641_1_1548 or CP092641_1_1553 or CP092641_1_1590 or CP092641_1_2059 or CP092641_1_2156 or CP092641_1_2489 or CP092641_1_2843 or CP092641_1_3399 or CP092641_1_4609 or CP092641_1_4613 or CP092641_1_477 or CP092641_1_518 or CP092641_1_714 or CP092641_1_937.
- H2O + Epimelibiose -> Galactose + D-Mannose in the cytosol. Epimelibiose galactohydrolase (EC 3.2.1.22), encoded by CP092641_1_1004 or CP092641_1_1036 or CP092641_1_1039 or CP092641_1_1176 or CP092641_1_1548 or CP092641_1_1553 or CP092641_1_1590 or CP092641_1_2059 or CP092641_1_2156 or CP092641_1_2489 or CP092641_1_2843 or CP092641_1_3399 or CP092641_1_4609 or CP092641_1_4613 or CP092641_1_477 or CP092641_1_518 or CP092641_1_714 or CP092641_1_937.
- H2O + Melibiitol -> Galactose + Sorbitol in the cytosol. Melibiitol galactohydrolase (EC 3.2.1.22), encoded by CP092641_1_1004 or CP092641_1_1036 or CP092641_1_1039 or CP092641_1_1176 or CP092641_1_1548 or CP092641_1_1553 or CP092641_1_1590 or CP092641_1_2059 or CP092641_1_2156 or CP092641_1_2489 or CP092641_1_2843 or CP092641_1_3399 or CP092641_1_4609 or CP092641_1_4613 or CP092641_1_477 or CP092641_1_518 or CP092641_1_714 or CP092641_1_937.
- H2O + D-Galactosyl-D-galactosyl-D-glucosyl-N-acylsphingosine -> Galactose + LacCer in the cytosol. D-Galactosyl-D-galactosyl-D-glucosyl-N-acylsphingosine (EC 3.2.1.22), encoded by CP092641_1_1004 or CP092641_1_1036 or CP092641_1_1039 or CP092641_1_1176 or CP092641_1_1548 or CP092641_1_1553 or CP092641_1_1590 or CP092641_1_2059 or CP092641_1_2156 or CP092641_1_2489 or CP092641_1_2843 or CP092641_1_3399 or CP092641_1_4609 or CP092641_1_4613 or CP092641_1_477 or CP092641_1_518 or CP092641_1_714 or CP092641_1_937.
- H2O + Stachyose -> Galactose + Melitose in the cytosol. a-galactosidase (stachyose) (EC 3.2.1.22), encoded by CP092641_1_1004 or CP092641_1_1036 or CP092641_1_1039 or CP092641_1_1176 or CP092641_1_1548 or CP092641_1_1553 or CP092641_1_1590 or CP092641_1_2059 or CP092641_1_2156 or CP092641_1_2489 or CP092641_1_2843 or CP092641_1_3399 or CP092641_1_4609 or CP092641_1_4613 or CP092641_1_477 or CP092641_1_518 or CP092641_1_714 or CP092641_1_937.
- H2O + Melitose -> Sucrose + Galactose in the cytosol. Raffinose galactohydrolase (EC 3.2.1.22), encoded by CP092641_1_1004 or CP092641_1_1036 or CP092641_1_1039 or CP092641_1_1176 or CP092641_1_1548 or CP092641_1_1553 or CP092641_1_1590 or CP092641_1_2059 or CP092641_1_2156 or CP092641_1_2489 or CP092641_1_2843 or CP092641_1_3399 or CP092641_1_4609 or CP092641_1_4613 or CP092641_1_477 or CP092641_1_518 or CP092641_1_714 or CP092641_1_937.
- H2O + Melitose -> Sucrose + beta D-Galactose in the cytosol. Raffinose galactohydrolase (EC 3.2.1.22), encoded by CP092641_1_1004 or CP092641_1_1036 or CP092641_1_1039 or CP092641_1_1176 or CP092641_1_1548 or CP092641_1_1553 or CP092641_1_1590 or CP092641_1_2059 or CP092641_1_2156 or CP092641_1_2489 or CP092641_1_2843 or CP092641_1_3399 or CP092641_1_4609 or CP092641_1_4613 or CP092641_1_477 or CP092641_1_518 or CP092641_1_714 or CP092641_1_937.
- H2O + Melitose -> Sucrose + alpha-D-Galactose in the cytosol. Raffinose galactohydrolase (EC 3.2.1.22), encoded by CP092641_1_1004 or CP092641_1_1036 or CP092641_1_1039 or CP092641_1_1176 or CP092641_1_1548 or CP092641_1_1553 or CP092641_1_1590 or CP092641_1_2059 or CP092641_1_2156 or CP092641_1_2489 or CP092641_1_2843 or CP092641_1_3399 or CP092641_1_4609 or CP092641_1_4613 or CP092641_1_477 or CP092641_1_518 or CP092641_1_714 or CP092641_1_937.
- H2O + Digalactosylceramide <-> Cerebroside + Galactose in the cytosol. alpha-galactosidase, putative / melibiase, putative / alpha-D-galactoside galactohydrolase, putative (EC 3.2.1.22), encoded by CP092641_1_1004 or CP092641_1_1036 or CP092641_1_1039 or CP092641_1_1176 or CP092641_1_1548 or CP092641_1_1553 or CP092641_1_1590 or CP092641_1_2059 or CP092641_1_2156 or CP092641_1_2489 or CP092641_1_2843 or CP092641_1_3399 or CP092641_1_4609 or CP092641_1_4613 or CP092641_1_477 or CP092641_1_518 or CP092641_1_714 or CP092641_1_937.
- H2O + DGDG <-> Galactose + MGDG in the cytosol. alpha-galactosidase, putative / melibiase, putative / alpha-D-galactoside galactohydrolase, putative (EC 3.2.1.22), encoded by CP092641_1_1004 or CP092641_1_1036 or CP092641_1_1039 or CP092641_1_1176 or CP092641_1_1548 or CP092641_1_1553 or CP092641_1_1590 or CP092641_1_2059 or CP092641_1_2156 or CP092641_1_2489 or CP092641_1_2843 or CP092641_1_3399 or CP092641_1_4609 or CP092641_1_4613 or CP092641_1_477 or CP092641_1_518 or CP092641_1_714 or CP092641_1_937.
- H2O + Manninotriose -> Galactose + Melibiose in the cytosol. rxn03838 (EC 3.2.1.22), encoded by CP092641_1_1004 or CP092641_1_1036 or CP092641_1_1039 or CP092641_1_1176 or CP092641_1_1548 or CP092641_1_1553 or CP092641_1_1590 or CP092641_1_2059 or CP092641_1_2156 or CP092641_1_2489 or CP092641_1_2843 or CP092641_1_3399 or CP092641_1_4609 or CP092641_1_4613 or CP092641_1_477 or CP092641_1_518 or CP092641_1_714 or CP092641_1_937.
- H2O + Melibiose -> D-Glucose + Galactose in the cytosol. melibiose galactohydrolase (EC 3.2.1.22), encoded by CP092641_1_1004 or CP092641_1_1036 or CP092641_1_1039 or CP092641_1_1176 or CP092641_1_1548 or CP092641_1_1553 or CP092641_1_1590 or CP092641_1_2059 or CP092641_1_2156 or CP092641_1_2489 or CP092641_1_2843 or CP092641_1_3399 or CP092641_1_4609 or CP092641_1_4613 or CP092641_1_477 or CP092641_1_518 or CP092641_1_714 or CP092641_1_937.
- H2O + Melibiose -> beta-D-Glucose + alpha-D-Galactose in the cytosol. alpha-D-galactosidase (EC 3.2.1.22), encoded by CP092641_1_1004 or CP092641_1_1036 or CP092641_1_1039 or CP092641_1_1176 or CP092641_1_1548 or CP092641_1_1553 or CP092641_1_1590 or CP092641_1_2059 or CP092641_1_2156 or CP092641_1_2489 or CP092641_1_2843 or CP092641_1_3399 or CP092641_1_4609 or CP092641_1_4613 or CP092641_1_477 or CP092641_1_518 or CP092641_1_714 or CP092641_1_937.
- H2O + Melibiose -> ALPHA-D-GLUCOSE + alpha-D-Galactose in the cytosol. melibiose galactohydrolase (EC 3.2.1.22), encoded by CP092641_1_1004 or CP092641_1_1036 or CP092641_1_1039 or CP092641_1_1176 or CP092641_1_1548 or CP092641_1_1553 or CP092641_1_1590 or CP092641_1_2059 or CP092641_1_2156 or CP092641_1_2489 or CP092641_1_2843 or CP092641_1_3399 or CP092641_1_4609 or CP092641_1_4613 or CP092641_1_477 or CP092641_1_518 or CP092641_1_714 or CP092641_1_937.
- H2O + Digalactosylceramide -> Galactose + Cerebroside in the cytosol. Digalactosylceramide galactohydrolase (EC 3.2.1.22), encoded by CP092641_1_1004 or CP092641_1_1036 or CP092641_1_1039 or CP092641_1_1176 or CP092641_1_1548 or CP092641_1_1553 or CP092641_1_1590 or CP092641_1_2059 or CP092641_1_2156 or CP092641_1_2489 or CP092641_1_2843 or CP092641_1_3399 or CP092641_1_4609 or CP092641_1_4613 or CP092641_1_477 or CP092641_1_518 or CP092641_1_714 or CP092641_1_937.
- H2O + DGDG -> Galactose + MGDG in the cytosol. Digalactosyl-diacylglycerol galactohydrolase (EC 3.2.1.22), encoded by CP092641_1_1004 or CP092641_1_1036 or CP092641_1_1039 or CP092641_1_1176 or CP092641_1_1548 or CP092641_1_1553 or CP092641_1_1590 or CP092641_1_2059 or CP092641_1_2156 or CP092641_1_2489 or CP092641_1_2843 or CP092641_1_3399 or CP092641_1_4609 or CP092641_1_4613 or CP092641_1_477 or CP092641_1_518 or CP092641_1_714 or CP092641_1_937.
- H2O + Galactosylglycerol -> Glycerol + beta D-Galactose in the cytosol. Galactosylglycerol galactohydrolase (EC 3.2.1.22), encoded by CP092641_1_1004 or CP092641_1_1036 or CP092641_1_1039 or CP092641_1_1176 or CP092641_1_1548 or CP092641_1_1553 or CP092641_1_1590 or CP092641_1_2059 or CP092641_1_2156 or CP092641_1_2489 or CP092641_1_2843 or CP092641_1_3399 or CP092641_1_4609 or CP092641_1_4613 or CP092641_1_477 or CP092641_1_518 or CP092641_1_714 or CP092641_1_937.
- H2O + Galactosylglycerol -> Glycerol + alpha-D-Galactose in the cytosol. Galactosylglycerol galactohydrolase (EC 3.2.1.22), encoded by CP092641_1_1004 or CP092641_1_1036 or CP092641_1_1039 or CP092641_1_1176 or CP092641_1_1548 or CP092641_1_1553 or CP092641_1_1590 or CP092641_1_2059 or CP092641_1_2156 or CP092641_1_2489 or CP092641_1_2843 or CP092641_1_3399 or CP092641_1_4609 or CP092641_1_4613 or CP092641_1_477 or CP092641_1_518 or CP092641_1_714 or CP092641_1_937.
- H2O + Galactinol -> L-Inositol + beta D-Galactose in the cytosol. 1-alpha-D-Galactosyl-myo-inositol galactohydrolase (EC 3.2.1.22), encoded by CP092641_1_1004 or CP092641_1_1036 or CP092641_1_1039 or CP092641_1_1176 or CP092641_1_1548 or CP092641_1_1553 or CP092641_1_1590 or CP092641_1_2059 or CP092641_1_2156 or CP092641_1_2489 or CP092641_1_2843 or CP092641_1_3399 or CP092641_1_4609 or CP092641_1_4613 or CP092641_1_477 or CP092641_1_518 or CP092641_1_714 or CP092641_1_937.
- H2O + Galactinol -> L-Inositol + alpha-D-Galactose in the cytosol. 1-alpha-D-Galactosyl-myo-inositol galactohydrolase (EC 3.2.1.22), encoded by CP092641_1_1004 or CP092641_1_1036 or CP092641_1_1039 or CP092641_1_1176 or CP092641_1_1548 or CP092641_1_1553 or CP092641_1_1590 or CP092641_1_2059 or CP092641_1_2156 or CP092641_1_2489 or CP092641_1_2843 or CP092641_1_3399 or CP092641_1_4609 or CP092641_1_4613 or CP092641_1_477 or CP092641_1_518 or CP092641_1_714 or CP092641_1_937.
- H2O + Epimelibiose -> alpha-D-Galactose + ALPHA-D-MANNOSE in the cytosol. Epimelibiose galactohydrolase (EC 3.2.1.22), encoded by CP092641_1_1004 or CP092641_1_1036 or CP092641_1_1039 or CP092641_1_1176 or CP092641_1_1548 or CP092641_1_1553 or CP092641_1_1590 or CP092641_1_2059 or CP092641_1_2156 or CP092641_1_2489 or CP092641_1_2843 or CP092641_1_3399 or CP092641_1_4609 or CP092641_1_4613 or CP092641_1_477 or CP092641_1_518 or CP092641_1_714 or CP092641_1_937.
- H2O + Melibiitol -> Sorbitol + beta D-Galactose in the cytosol. Melibiitol galactohydrolase (EC 3.2.1.22), encoded by CP092641_1_1004 or CP092641_1_1036 or CP092641_1_1039 or CP092641_1_1176 or CP092641_1_1548 or CP092641_1_1553 or CP092641_1_1590 or CP092641_1_2059 or CP092641_1_2156 or CP092641_1_2489 or CP092641_1_2843 or CP092641_1_3399 or CP092641_1_4609 or CP092641_1_4613 or CP092641_1_477 or CP092641_1_518 or CP092641_1_714 or CP092641_1_937.
- H2O + Melibiitol -> Sorbitol + alpha-D-Galactose in the cytosol. Melibiitol galactohydrolase (EC 3.2.1.22), encoded by CP092641_1_1004 or CP092641_1_1036 or CP092641_1_1039 or CP092641_1_1176 or CP092641_1_1548 or CP092641_1_1553 or CP092641_1_1590 or CP092641_1_2059 or CP092641_1_2156 or CP092641_1_2489 or CP092641_1_2843 or CP092641_1_3399 or CP092641_1_4609 or CP092641_1_4613 or CP092641_1_477 or CP092641_1_518 or CP092641_1_714 or CP092641_1_937.
- H2O + Stachyose -> Melitose + beta D-Galactose in the cytosol. R03634 (EC 3.2.1.22), encoded by CP092641_1_1004 or CP092641_1_1036 or CP092641_1_1039 or CP092641_1_1176 or CP092641_1_1548 or CP092641_1_1553 or CP092641_1_1590 or CP092641_1_2059 or CP092641_1_2156 or CP092641_1_2489 or CP092641_1_2843 or CP092641_1_3399 or CP092641_1_4609 or CP092641_1_4613 or CP092641_1_477 or CP092641_1_518 or CP092641_1_714 or CP092641_1_937.
- H2O + Stachyose -> Melitose + alpha-D-Galactose in the cytosol. R03634 (EC 3.2.1.22), encoded by CP092641_1_1004 or CP092641_1_1036 or CP092641_1_1039 or CP092641_1_1176 or CP092641_1_1548 or CP092641_1_1553 or CP092641_1_1590 or CP092641_1_2059 or CP092641_1_2156 or CP092641_1_2489 or CP092641_1_2843 or CP092641_1_3399 or CP092641_1_4609 or CP092641_1_4613 or CP092641_1_477 or CP092641_1_518 or CP092641_1_714 or CP092641_1_937.
- H2O + Digalactosylceramide -> beta D-Galactose + Cerebroside in the cytosol. Digalactosylceramide galactohydrolase (EC 3.2.1.22), encoded by CP092641_1_1004 or CP092641_1_1036 or CP092641_1_1039 or CP092641_1_1176 or CP092641_1_1548 or CP092641_1_1553 or CP092641_1_1590 or CP092641_1_2059 or CP092641_1_2156 or CP092641_1_2489 or CP092641_1_2843 or CP092641_1_3399 or CP092641_1_4609 or CP092641_1_4613 or CP092641_1_477 or CP092641_1_518 or CP092641_1_714 or CP092641_1_937.
- H2O + Digalactosylceramide -> Cerebroside + alpha-D-Galactose in the cytosol. Digalactosylceramide galactohydrolase (EC 3.2.1.22), encoded by CP092641_1_1004 or CP092641_1_1036 or CP092641_1_1039 or CP092641_1_1176 or CP092641_1_1548 or CP092641_1_1553 or CP092641_1_1590 or CP092641_1_2059 or CP092641_1_2156 or CP092641_1_2489 or CP092641_1_2843 or CP092641_1_3399 or CP092641_1_4609 or CP092641_1_4613 or CP092641_1_477 or CP092641_1_518 or CP092641_1_714 or CP092641_1_937.
- H2O + 2,3-Di-O-acyl-1-O-(6-O-alpha-D-galactosyl-beta-D-galactosyl)-D- glycerol -> beta D-Galactose + MGDG in the cytosol. Digalactosyl-diacylglycerol galactohydrolase (EC 3.2.1.22), encoded by CP092641_1_1004 or CP092641_1_1036 or CP092641_1_1039 or CP092641_1_1176 or CP092641_1_1548 or CP092641_1_1553 or CP092641_1_1590 or CP092641_1_2059 or CP092641_1_2156 or CP092641_1_2489 or CP092641_1_2843 or CP092641_1_3399 or CP092641_1_4609 or CP092641_1_4613 or CP092641_1_477 or CP092641_1_518 or CP092641_1_714 or CP092641_1_937.
- H2O + 2,3-Di-O-acyl-1-O-(6-O-alpha-D-galactosyl-beta-D-galactosyl)-D- glycerol -> MGDG + alpha-D-Galactose in the cytosol. Digalactosyl-diacylglycerol galactohydrolase (EC 3.2.1.22), encoded by CP092641_1_1004 or CP092641_1_1036 or CP092641_1_1039 or CP092641_1_1176 or CP092641_1_1548 or CP092641_1_1553 or CP092641_1_1590 or CP092641_1_2059 or CP092641_1_2156 or CP092641_1_2489 or CP092641_1_2843 or CP092641_1_3399 or CP092641_1_4609 or CP092641_1_4613 or CP092641_1_477 or CP092641_1_518 or CP092641_1_714 or CP092641_1_937.
- H2O + Manninotriose -> Melibiose + alpha-D-Galactose in the cytosol. R05549 (EC 3.2.1.22), encoded by CP092641_1_1004 or CP092641_1_1036 or CP092641_1_1039 or CP092641_1_1176 or CP092641_1_1548 or CP092641_1_1553 or CP092641_1_1590 or CP092641_1_2059 or CP092641_1_2156 or CP092641_1_2489 or CP092641_1_2843 or CP092641_1_3399 or CP092641_1_4609 or CP092641_1_4613 or CP092641_1_477 or CP092641_1_518 or CP092641_1_714 or CP092641_1_937.

Genes: CP092641_1_1004, CP092641_1_1036, CP092641_1_1039, CP092641_1_1176, CP092641_1_1548, CP092641_1_1553, CP092641_1_1590, CP092641_1_2059, CP092641_1_2156, CP092641_1_2489, CP092641_1_2843, CP092641_1_3399, CP092641_1_4609, CP092641_1_4613, CP092641_1_477, CP092641_1_518, CP092641_1_714, CP092641_1_937